One subsystem of panAcinetobacter_radioresistens (opencobra/cobratoolbox), a genome-scale metabolic model of an organism or community that the file does not name: 170 reactions and 75 genes.

1. 1,2 diacylglycerol transport (extracellular to cytoplasm, n-C18:0)
   1,2-Diacyl-sn-glycerol (dioctadecanoyl, n-C18:0) [extracellular space] -> 1,2-Diacyl-sn-glycerol (dioctadecanoyl, n-C18:0) [cytosol]

2. meso-2,6-Diaminoheptanedioate transport via proton symport, reversible
   meso-2,6-Diaminoheptanedioate [extracellular space] + H+ [extracellular space] <-> meso-2,6-Diaminoheptanedioate [cytosol] + H+ [cytosol]

3. 2-Demethylmenaquinone 8 uptake via ABC transporter
   2-Demethylmenaquinone 8 [extracellular space] + ATP [cytosol] + H2O [cytosol] -> 2-Demethylmenaquinone 8 [cytosol] + ADP [cytosol] + H+ [cytosol] + phosphate [cytosol]

4. 2-Hydroxyphenylacetate transport in via proton symport reversible
   2-Hydroxyphenylacetate [extracellular space] + H+ [extracellular space] <-> 2-Hydroxyphenylacetate [cytosol] + H+ [cytosol]

5. 2-Oxobutanoate transport via proton symport, reversible
   2-Oxobutanoate [extracellular space] + H+ [extracellular space] <-> 2-Oxobutanoate [cytosol] + H+ [cytosol]

6. L-Dopa transport in via proton symport
   L-dopa [extracellular space] + H+ [extracellular space] -> L-dopa [cytosol] + H+ [cytosol]

7. 3-Methyl-2-oxopentanoate transport via proton symport reversible
   3-methyl-2-oxopentanoate [extracellular space] + H+ [extracellular space] <-> 3-methyl-2-oxopentanoate [cytosol] + H+ [cytosol]

8. 4-aminobenzoic acid transport via proton symport
   4-Aminobenzoate [extracellular space] + H+ [extracellular space] -> 4-Aminobenzoate [cytosol] + H+ [cytosol]

9. L-Dopa transport in via proton symport
   5-hydroxy-L-tryptophan [extracellular space] + H+ [extracellular space] -> 5-hydroxy-L-tryptophan [cytosol] + H+ [cytosol]

10. Transport of 4-Aminobutyrate  via Proton Symport, Reversible
   4-Aminobutanoate [extracellular space] + H+ [extracellular space] <-> 4-Aminobutanoate [cytosol] + H+ [cytosol]
   Genes: g.31202.CDS.639

11. Acetoacetate Transport via Proton Symport
   Acetoacetate [extracellular space] + H+ [extracellular space] <-> Acetoacetate [cytosol] + H+ [cytosol]
   Genes: g.31202.CDS.2844

12. N-Acetyl-D-glucosamine transport via PEP:Pyr PTS
   N-acetyl-D-glucosamine [extracellular space] + Phosphoenolpyruvate [cytosol] -> N-acetyl-D-glucosamine 6-phosphate(2-) [cytosol] + Pyruvate [cytosol]
   Genes: unknown genes and g.31202.CDS.1697 and unknown gene

13. Acetate Reversible Transport via Proton Symport
   Acetate [extracellular space] + H+ [extracellular space] <-> Acetate [cytosol] + H+ [cytosol]

14. Adenosine Transport Cnt3
   Adenosine [extracellular space] + H+ [extracellular space] <-> Adenosine [cytosol] + H+ [cytosol]

15. L-alanyl-L-aspartate transport via ABC system
   L-alanyl-L-aspartate [extracellular space] + ATP [cytosol] + H2O [cytosol] -> ADP [cytosol] + L-alanyl-L-aspartate [cytosol] + H+ [cytosol] + phosphate [cytosol]
   Genes: g.31202.CDS.2134 or g.31202.CDS.1954

16. L-alanyl-L-glutamine transport via ABC system
   L-alanyl-L-glutamine [extracellular space] + ATP [cytosol] + H2O [cytosol] -> ADP [cytosol] + L-alanyl-L-glutamine [cytosol] + H+ [cytosol] + phosphate [cytosol]
   Genes: g.31202.CDS.2134 or g.31202.CDS.1954

17. L-alanyl-L-glutamate transport via ABC system
   L-alanyl-L-glutamate [extracellular space] + ATP [cytosol] + H2O [cytosol] -> ADP [cytosol] + L-alanyl-L-glutamate [cytosol] + H+ [cytosol] + phosphate [cytosol]
   Genes: g.31202.CDS.2134 or g.31202.CDS.1954

18. L-alanylglycine transport via ABC system
   L-alanylglycine [extracellular space] + ATP [cytosol] + H2O [cytosol] -> ADP [cytosol] + L-alanylglycine [cytosol] + H+ [cytosol] + phosphate [cytosol]
   Genes: g.31202.CDS.2134 or g.31202.CDS.1954

19. L-alanyl-L-histidine transport via ABC system
   L-alanyl-L-histidine [extracellular space] + ATP [cytosol] + H2O [cytosol] -> ADP [cytosol] + L-alanyl-L-histidine [cytosol] + H+ [cytosol] + phosphate [cytosol]
   Genes: g.31202.CDS.2134 or g.31202.CDS.1954

20. L-alanyl-L-leucine transport via ABC system
   L-alanyl-L-leucine [extracellular space] + ATP [cytosol] + H2O [cytosol] -> ADP [cytosol] + L-alanyl-L-leucine [cytosol] + H+ [cytosol] + phosphate [cytosol]
   Genes: g.31202.CDS.2134 or g.31202.CDS.1954

21. L-alanyl-L-threonine transport via ABC system
   L-alanyl-L-threonine [extracellular space] + ATP [cytosol] + H2O [cytosol] -> ADP [cytosol] + L-alanyl-L-threonine [cytosol] + H+ [cytosol] + phosphate [cytosol]
   Genes: g.31202.CDS.2134 or g.31202.CDS.1954

22. L-Alanine Reversible Transport via Proton Symport
   L-alanine [extracellular space] + H+ [extracellular space] <-> L-alanine [cytosol] + H+ [cytosol]

23. Alanine-Sodium symporter
   L-alanine [extracellular space] + Sodium [extracellular space] <-> L-alanine [cytosol] + Sodium [cytosol]
   Genes: g.31202.CDS.1833

24. arbutin transport via PEP:Pyr PTS
   Arbutin [extracellular space] + Phosphoenolpyruvate [cytosol] -> Arbutin 6-phosphate [cytosol] + Pyruvate [cytosol]
   Genes: unknown genes and g.31202.CDS.1697 and unknown genes

25. L arginine transport in via proton symport
   L-arginine [extracellular space] + H+ [extracellular space] -> L-arginine [cytosol] + H+ [cytosol]
   Genes: g.31202.CDS.2268

26. L-asparagine reversible transport via proton symport
   L-asparagine [extracellular space] + H+ [extracellular space] <-> L-asparagine [cytosol] + H+ [cytosol]

27. L-aspartate transport via ABC system, EC 3.6.3.21
   L-aspartate [extracellular space] + ATP [cytosol] + H2O [cytosol] -> ADP [cytosol] + L-aspartate [cytosol] + H+ [cytosol] + phosphate [cytosol]
   Genes: g.31202.CDS.1614 and g.31202.CDS.1795 and unknown gene and g.31202.CDS.1465

28. L-aspartate reversible transport via proton symport
   L-aspartate [extracellular space] + H+ [extracellular space] <-> L-aspartate [cytosol] + H+ [cytosol]

29. butanesulfonate transport via ABC system
   ATP [cytosol] + butanesulfonate [extracellular space] + H2O [cytosol] -> ADP [cytosol] + butanesulfonate [cytosol] + H+ [cytosol] + phosphate [cytosol]
   Genes: unknown genes and (g.31202.CDS.1724 or g.31202.CDS.1362)

30. Butyrate transport via proton symport
   Butyrate [extracellular space] + H+ [extracellular space] -> Butyrate [cytosol] + H+ [cytosol]
   Genes: g.31202.CDS.2844

31. Calcium transport via proton antiport, irreversible
   calcium(2+) [extracellular space] + H+ [cytosol] -> calcium(2+) [cytosol] + H+ [extracellular space]
   Genes: unknown gene

32. cadmium transport out via ABC system, EC 3.6.3.3, 3.6.3.46
   ATP [cytosol] + Cadmium [cytosol] + H2O [cytosol] -> ADP [cytosol] + Cadmium [extracellular space] + H+ [cytosol] + phosphate [cytosol]
   Genes: g.31202.CDS.2717

33. cadmium transport out via antiport, reversible
   Cadmium [cytosol] + H+ [extracellular space] + potassium [extracellular space] <-> Cadmium [extracellular space] + H+ [cytosol] + potassium [cytosol]
   Genes: g.31202.CDS.1330 or g.31202.CDS.1505 or g.31202.CDS.1801

34. potassium transport via uniport reversible (facilitated diffusion)
   potassium [extracellular space] <-> potassium [cytosol]
   Genes: g.31202.CDS.1570 or g.31202.CDS.1852

35. potassium proton antiporter irreversible
   H+ [extracellular space] + potassium [cytosol] -> H+ [cytosol] + potassium [extracellular space]
   Genes: g.31202.CDS.443 or g.31202.CDS.338

36. H+/K+ Gastric/Non-Gastric P-ATPase And ABC ATPase, EC 3.6.3.10, 3.6.3.12
   ATP [cytosol] + H2O [cytosol] + potassium [extracellular space] -> ADP [cytosol] + H+ [extracellular space] + potassium [cytosol] + phosphate [cytosol]
   Genes: g.31202.CDS.2425 or g.31202.CDS.2622 or g.31202.CDS.2600

37. Zinc transport out via antiport
   H+ [extracellular space] + potassium [extracellular space] + Zinc [cytosol] <-> H+ [cytosol] + potassium [cytosol] + Zinc [extracellular space]
   Genes: g.31202.CDS.1330 or g.31202.CDS.1505 or g.31202.CDS.1801

38. zinc transport via ABC system, EC 3.6.3.5
   ATP [cytosol] + H2O [cytosol] + Zinc [extracellular space] -> ADP [cytosol] + H+ [cytosol] + phosphate [cytosol] + Zinc [cytosol]
   Genes: g.31202.CDS.1683 and g.31202.CDS.967 and g.31202.CDS.1090

39. L-cysteinylglycine transport via ABC system
   ATP [cytosol] + L-cysteinylglycine [extracellular space] + H2O [cytosol] -> ADP [cytosol] + L-cysteinylglycine [cytosol] + H+ [cytosol] + phosphate [cytosol]
   Genes: g.31202.CDS.2134 or g.31202.CDS.1954

40. choline transport via proton symport, reversible
   Choline [extracellular space] + H+ [extracellular space] <-> Choline [cytosol] + H+ [cytosol]
   Genes: g.31202.CDS.1864 or g.31202.CDS.2516

41. CO2 Transporter via Diffusion
   CO2 [extracellular space] <-> CO2 [cytosol]
   Genes: unknown gene

42. cobalt transport in/out via permease (no H+)
   Co2+ [cytosol] <-> Co2+ [extracellular space]
   Genes: g.31202.CDS.2801 or g.31202.CDS.1617

43. cytosine transport in via proton symport
   cytosine [extracellular space] + H+ [extracellular space] -> cytosine [cytosol] + H+ [cytosol]

44. L-cysteine reversible transport via proton symport
   L-cysteine [extracellular space] + H+ [extracellular space] <-> L-cysteine [cytosol] + H+ [cytosol]

45. Cytidine Transport in via Proton Symport, Reversible
   Cytidine [extracellular space] + H+ [extracellular space] <-> Cytidine [cytosol] + H+ [cytosol]

46. deoxyadenosine transport in via proton symport reversible
   2-deoxyadenosine [extracellular space] + H+ [extracellular space] <-> 2-deoxyadenosine [cytosol] + H+ [cytosol]

47. D-Alanine Transport via Proton Symport
   D-alanine [extracellular space] + H+ [extracellular space] <-> D-alanine [cytosol] + H+ [cytosol]
   Genes: g.31202.CDS.2346 or (unknown gene and g.31202.CDS.2346)

48. 2,3-dihydroxicinnamic acid transport in via proton symport reversible
   2,3-dihydroxicinnamic acid [extracellular space] + H+ [extracellular space] <-> 2,3-dihydroxicinnamic acid [cytosol] + H+ [cytosol]

49. 3-(2,3-Dihydroxyphenyl)propanoate transport in via proton symport reversible
   3-(2,3-Dihydroxyphenyl)propanoate [extracellular space] + H+ [extracellular space] <-> 3-(2,3-Dihydroxyphenyl)propanoate [cytosol] + H+ [cytosol]

50. Dopamine transport out via proton symport
   Dopamine [cytosol] + H+ [cytosol] -> Dopamine [extracellular space] + H+ [extracellular space]

51. d_Serine transport via proton symport
   H+ [extracellular space] + D-serine [extracellular space] <-> H+ [cytosol] + D-serine [cytosol]
   Genes: g.31202.CDS.2346

52. D-Lactate Transport via Proton Symport
   H+ [extracellular space] + D-lactate [extracellular space] <-> H+ [cytosol] + D-lactate [cytosol]

53. ethanesulfonate transport via ABC system
   ATP [cytosol] + ethanesulfonate [extracellular space] + H2O [cytosol] -> ADP [cytosol] + ethanesulfonate [cytosol] + H+ [cytosol] + phosphate [cytosol]
   Genes: (g.31202.CDS.1362 or g.31202.CDS.1724) and unknown genes

54. iron (II) transport via ABC system
   ATP [cytosol] + Fe2+ [extracellular space] + H2O [cytosol] -> ADP [cytosol] + Fe2+ [cytosol] + H+ [cytosol] + phosphate [cytosol]
   Genes: g.31202.CDS.1477

55. iron (III) transport via ABC system, EC 3.6.3.30
   ATP [cytosol] + Fe3+ [extracellular space] + H2O [cytosol] -> ADP [cytosol] + Fe3+ [cytosol] + H+ [cytosol] + phosphate [cytosol]
   Genes: unknown gene

56. Ferrichrome transport via ABC module
   ATP [cytosol] + Ferrichrome [extracellular space] + H2O [cytosol] -> ADP [cytosol] + Ferrichrome [cytosol] + H+ [cytosol] + phosphate [cytosol]
   Genes: g.31202.CDS.915 and g.31202.CDS.475 and unknown gene

57. Folate Transport via Proton Symport
   Folate [extracellular space] + H+ [extracellular space] <-> Folate [cytosol] + H+ [cytosol]
   Genes: unknown gene

58. formate transport via diffusion
   Formate [extracellular space] <-> Formate [cytosol]

59. D-fructose transport via PEP:Pyr PTS
   D-Fructose [extracellular space] + Phosphoenolpyruvate [cytosol] -> D-Fructose 1-phosphate [cytosol] + Pyruvate [cytosol]
   Genes: unknown genes and g.31202.CDS.1697 and unknown gene

60. fumarate reversible transport via symport
   Fumarate [extracellular space] + H+ [extracellular space] <-> Fumarate [cytosol] + H+ [cytosol]

61. Galactitol transport via PEP:Pyr PTS
   galactitol [extracellular space] + Phosphoenolpyruvate [cytosol] -> Galactitol 1-phosphate [cytosol] + Pyruvate [cytosol]
   Genes: unknown genes and g.31202.CDS.1697 and unknown gene

62. D-glucosamine transport via PEP:Pyr PTS
   D-Glucosamine [extracellular space] + Phosphoenolpyruvate [cytosol] -> D-Glucosamine 6-phosphate [cytosol] + Pyruvate [cytosol]
   Genes: g.31202.CDS.1697 and unknown gene

63. Glycoaldehydye reversible transport
   glycolaldehyde [extracellular space] <-> glycolaldehyde [cytosol]

64. D-glucose transport via PEP:Pyr PTS
   D-glucose [extracellular space] + Phosphoenolpyruvate [cytosol] -> D-Glucose 6-phosphate [cytosol] + Pyruvate [cytosol]
   Genes: unknown genes and g.31202.CDS.1697 and unknown genes

65. L-glutamine reversible transport via proton symport
   L-glutamine [extracellular space] + H+ [extracellular space] <-> L-glutamine [cytosol] + H+ [cytosol]

66. L-glutamate transport via ABC system, EC 3.6.3.21
   ATP [cytosol] + L-glutamate [extracellular space] + H2O [cytosol] -> ADP [cytosol] + L-glutamate [cytosol] + H+ [cytosol] + phosphate [cytosol]
   Genes: unknown gene and g.31202.CDS.1795 and g.31202.CDS.1465 and g.31202.CDS.1614

67. L-glutamate transport via proton symport, reversible
   L-glutamate [extracellular space] + H+ [extracellular space] <-> L-glutamate [cytosol] + H+ [cytosol]
   Genes: g.31202.CDS.2843

68. Na+/glutamate symport (reversible)
   L-glutamate [extracellular space] + Sodium [extracellular space] <-> L-glutamate [cytosol] + Sodium [cytosol]
   Genes: g.31202.CDS.1429 or g.31202.CDS.719 or g.31202.CDS.2843

69. Glycyl-L-asparagine transport via ABC system
   ATP [cytosol] + Glycyl-L-asparagine [extracellular space] + H2O [cytosol] -> ADP [cytosol] + Glycyl-L-asparagine [cytosol] + H+ [cytosol] + phosphate [cytosol]
   Genes: g.31202.CDS.2134 or g.31202.CDS.1954

70. Glycyl-L-aspartate transport via ABC system
   ATP [cytosol] + Glycyl-L-aspartate [extracellular space] + H2O [cytosol] -> ADP [cytosol] + Glycyl-L-aspartate [cytosol] + H+ [cytosol] + phosphate [cytosol]
   Genes: g.31202.CDS.2134 or g.31202.CDS.1954

71. glycolate transport via proton symport, reversible
   glycolate [extracellular space] + H+ [extracellular space] <-> glycolate [cytosol] + H+ [cytosol]

72. Gly-Cys ABC transporter
   ATP [cytosol] + Gly-Cys [extracellular space] + H2O [cytosol] -> ADP [cytosol] + Gly-Cys [cytosol] + H+ [cytosol] + phosphate [cytosol]
   Genes: g.31202.CDS.2134 or g.31202.CDS.1954

73. Glycerol Transport via Channel
   Glycerol [cytosol] <-> Glycerol [extracellular space]

74. Glycyl-L-glutamine transport via ABC system
   ATP [cytosol] + Glycyl-L-glutamine [extracellular space] + H2O [cytosol] -> ADP [cytosol] + Glycyl-L-glutamine [cytosol] + H+ [cytosol] + phosphate [cytosol]
   Genes: g.31202.CDS.2134 or g.31202.CDS.1954

75. Glycyl-L-glutamate transport via ABC system
   ATP [cytosol] + Glycyl-L-glutamate [extracellular space] + H2O [cytosol] -> ADP [cytosol] + Glycyl-L-glutamate [cytosol] + H+ [cytosol] + phosphate [cytosol]
   Genes: g.31202.CDS.2134 or g.31202.CDS.1954

76. Transport of Glycylleucine by the Apical Pept1 Amino Acid Transporters
   Glycylleucine [extracellular space] + H+ [extracellular space] -> Glycylleucine [cytosol] + H+ [cytosol]
   Genes: g.31202.CDS.2134 or g.31202.CDS.1954

77. Glycyl-L-methionine transport via ABC system
   ATP [cytosol] + Glycyl-L-methionine [extracellular space] + H2O [cytosol] -> ADP [cytosol] + Glycyl-L-methionine [cytosol] + H+ [cytosol] + phosphate [cytosol]
   Genes: g.31202.CDS.2134 or g.31202.CDS.1954

78. Glycyl-L-phenylalanine transport via ABC system
   ATP [cytosol] + Glycylphenylalanine [extracellular space] + H2O [cytosol] -> ADP [cytosol] + Glycylphenylalanine [cytosol] + H+ [cytosol] + phosphate [cytosol]
   Genes: g.31202.CDS.2134 or g.31202.CDS.1954

79. Glycyl-L-proline transport via ABC system
   ATP [cytosol] + Glycylproline [extracellular space] + H2O [cytosol] -> ADP [cytosol] + Glycylproline [cytosol] + H+ [cytosol] + phosphate [cytosol]
   Genes: g.31202.CDS.2134 or g.31202.CDS.1954

80. Glycyl-L-tyrosine transport via ABC system
   ATP [cytosol] + Glycyl-L-tyrosine [extracellular space] + H2O [cytosol] -> ADP [cytosol] + Glycyl-L-tyrosine [cytosol] + H+ [cytosol] + phosphate [cytosol]
   Genes: g.31202.CDS.2134 or g.31202.CDS.1954

81. Glycine Reversible Transport via Proton Symport
   Glycine [extracellular space] + H+ [extracellular space] <-> Glycine [cytosol] + H+ [cytosol]
   Genes: g.31202.CDS.2346

82. glutathione transport
   Reduced glutathione [extracellular space] -> Reduced glutathione [cytosol]

83. Transport of Guanine
   Guanine [extracellular space] <-> Guanine [cytosol]

84. guanine transport in via proton symport
   Guanine [extracellular space] + H+ [extracellular space] -> Guanine [cytosol] + H+ [cytosol]

85. H2O Transport via Diffusion
   H2O [extracellular space] <-> H2O [cytosol]
   Genes: unknown gene

86. h2s transport (diffusion)
   Hydrogen sulfide [extracellular space] <-> Hydrogen sulfide [cytosol]

87. Hexadecanoate transport via proton symport
   H+ [extracellular space] + Hexadecanoate (n-C16:0) [extracellular space] -> H+ [cytosol] + Hexadecanoate (n-C16:0) [cytosol]
   Genes: g.31202.CDS.1937

88. Heme transport via ABC system, EC 3.6.3.41
   ATP [cytosol] + H2O [cytosol] + Protoheme [extracellular space] -> ADP [cytosol] + H+ [cytosol] + Protoheme [cytosol] + phosphate [cytosol]

89. hexanesulfonate transport via ABC system
   ATP [cytosol] + H2O [cytosol] + hexanesulfonate [extracellular space] -> ADP [cytosol] + H+ [cytosol] + hexanesulfonate [cytosol] + phosphate [cytosol]
   Genes: (g.31202.CDS.1724 or g.31202.CDS.1362) and unknown genes

90. Mercury (Hg+2) ABC transporter
   ATP [cytosol] + H2O [cytosol] + Hg2+ [cytosol] -> ADP [cytosol] + H+ [cytosol] + Hg2+ [extracellular space] + phosphate [cytosol]
   Genes: g.31202.CDS.2717

91. Histamine transport out via proton symport
   H+ [cytosol] + Histamine [cytosol] -> H+ [extracellular space] + Histamine [extracellular space]

92. L-histidine reversible transport via proton symport
   H+ [extracellular space] + L-histidine [extracellular space] <-> H+ [cytosol] + L-histidine [cytosol]

93. Hypoxanthine transport irreversible
   Hypoxanthine [extracellular space] -> Hypoxanthine [cytosol]
   Genes: g.31202.CDS.595

94. L-isoleucine reversible transport via proton symport
   H+ [extracellular space] + L-isoleucine [extracellular space] <-> H+ [cytosol] + L-isoleucine [cytosol]
   Genes: g.31202.CDS.183

95. isethionate transport via ABC system
   ATP [cytosol] + H2O [cytosol] + Isethionic acid [extracellular space] -> ADP [cytosol] + H+ [cytosol] + Isethionic acid [cytosol] + phosphate [cytosol]
   Genes: unknown genes and (g.31202.CDS.1724 or g.31202.CDS.1362)

96. L-cysteate transport via ABC system
   L-cysteate(1-) [extracellular space] + ATP [cytosol] + H2O [cytosol] -> L-cysteate(1-) [cytosol] + ADP [cytosol] + H+ [cytosol] + phosphate [cytosol]
   Genes: unknown genes and (g.31202.CDS.1724 or g.31202.CDS.1362)

97. L-leucine reversible transport via proton symport
   H+ [extracellular space] + L-leucine [extracellular space] <-> H+ [cytosol] + L-leucine [cytosol]
   Genes: g.31202.CDS.183

98. L-Lactate Reversible Transport via Proton Symport
   H+ [extracellular space] + L-lactate [extracellular space] <-> H+ [cytosol] + L-lactate [cytosol]
   Genes: g.31202.CDS.2053

99. Transport of malonate [extraorganism-cytosol](secondary symport)
   Malonate [extracellular space] + Sodium [extracellular space] <-> Malonate [cytosol] + Sodium [cytosol]
   Genes: g.31202.CDS.2277 and g.31202.CDS.2711

100. maltose transport via PEP:Pyr PTS
   Maltose [extracellular space] + Phosphoenolpyruvate [cytosol] -> Maltose 6-phosphate [cytosol] + Pyruvate [cytosol]
   Genes: unknown genes and g.31202.CDS.1697

101. L-malate reversible transport via proton symport
   H+ [extracellular space] + L-malate [extracellular space] <-> H+ [cytosol] + L-malate [cytosol]

102. D-mannose transport via PEP:Pyr PTS
   D-Mannose [extracellular space] + Phosphoenolpyruvate [cytosol] -> D-Mannose 6-phosphate [cytosol] + Pyruvate [cytosol]
   Genes: unknown gene and g.31202.CDS.1697 and unknown genes

103. L-methionyl-L-alanine transport via ABC system
   ATP [cytosol] + H2O [cytosol] + L-methionyl-L-alanine [extracellular space] -> ADP [cytosol] + H+ [cytosol] + L-methionyl-L-alanine [cytosol] + phosphate [cytosol]
   Genes: g.31202.CDS.2134 or g.31202.CDS.1954

104. D-methionine transport via ABC system
   ATP [cytosol] + H2O [cytosol] + D-Methionine [extracellular space] -> ADP [cytosol] + H+ [cytosol] + D-Methionine [cytosol] + phosphate [cytosol]
   Genes: (g.31202.CDS.2586 or g.31202.CDS.2614 or g.31202.CDS.2435) and unknown gene and (g.31202.CDS.2366 or g.31202.CDS.2077)

105. L-methionine S-oxide transport via ABC system
   ATP [cytosol] + H2O [cytosol] + L-Methionine Sulfoxide [extracellular space] -> ADP [cytosol] + H+ [cytosol] + L-Methionine Sulfoxide [cytosol] + phosphate [cytosol]
   Genes: unknown gene and (g.31202.CDS.2366 or g.31202.CDS.2077) and (g.31202.CDS.2586 or g.31202.CDS.2435 or g.31202.CDS.2614)

106. L-methionine R-oxide transport via ABC system
   ATP [cytosol] + H2O [cytosol] + L-methionine-R-sulfoxide [extracellular space] -> ADP [cytosol] + H+ [cytosol] + L-methionine-R-sulfoxide [cytosol] + phosphate [cytosol]
   Genes: (g.31202.CDS.2435 or g.31202.CDS.2614 or g.31202.CDS.2586) and unknown gene and (g.31202.CDS.2366 or g.31202.CDS.2077)

107. L-methionine transport via ABC system
   ATP [cytosol] + H2O [cytosol] + L-methionine [extracellular space] -> ADP [cytosol] + H+ [cytosol] + L-methionine [cytosol] + phosphate [cytosol]
   Genes: (g.31202.CDS.2366 or g.31202.CDS.2077) and unknown gene and (g.31202.CDS.2586 or g.31202.CDS.2614 or g.31202.CDS.2435)

108. L-methionine reversible transport via proton symport
   H+ [extracellular space] + L-methionine [extracellular space] <-> H+ [cytosol] + L-methionine [cytosol]

109. Menaquinone Secretion/ Uptake (Menaquinone 8)
   Menaquinone 8 [cytosol] <-> Menaquinone 8 [extracellular space]

110. mannitol transport via PEP:Pyr PTS
   D-Mannitol [extracellular space] + Phosphoenolpyruvate [cytosol] -> D-Mannitol 1-phosphate [cytosol] + Pyruvate [cytosol]
   Genes: unknown genes and g.31202.CDS.1697 and unknown genes

111. manganese transport in via proton symport
   H+ [extracellular space] + Mn2+ [extracellular space] -> H+ [cytosol] + Mn2+ [cytosol]
   Genes: unknown gene

112. MOPS transport via ABC system
   ATP [cytosol] + H2O [cytosol] + 3-(n-Morpholino)Propanesulfonic Acid [extracellular space] -> ADP [cytosol] + H+ [cytosol] + 3-(n-Morpholino)Propanesulfonic Acid [cytosol] + phosphate [cytosol]
   Genes: unknown genes and (g.31202.CDS.1724 or g.31202.CDS.1362)

113. methanesulfonate transport via ABC system (periplasm)
   ATP [cytosol] + H2O [cytosol] + methanesulfonate [extracellular space] -> ADP [cytosol] + H+ [cytosol] + methanesulfonate [cytosol] + phosphate [cytosol]
   Genes: (g.31202.CDS.1724 or g.31202.CDS.1362) and unknown genes

114. Nicotinic acid transport by proton symport reversible
   H+ [cytosol] + Nicotinate [cytosol] <-> H+ [extracellular space] + Nicotinate [extracellular space]

115. Transport of Ammonium ion
   Ammonium [extracellular space] <-> Ammonium [cytosol]
   Genes: g.31202.CDS.1836 or g.31202.CDS.1393

116. nitrite transport in via proton symport, reversible
   H+ [extracellular space] + Nitrite [extracellular space] <-> H+ [cytosol] + Nitrite [cytosol]
   Genes: g.31202.CDS.243

117. nitrate transport in via proton symport
   H+ [extracellular space] + Nitrate [extracellular space] -> H+ [cytosol] + Nitrate [cytosol]
   Genes: g.31202.CDS.243

118. O2 Transport (Diffusion)
   O2 [extracellular space] <-> O2 [cytosol]
   Genes: unknown gene

119. Octadecanoate transport via proton symport
   H+ [extracellular space] + octadecanoate (n-C18:0) [extracellular space] -> H+ [cytosol] + octadecanoate (n-C18:0) [cytosol]
   Genes: g.31202.CDS.1937

120. Fatty Acid Transport via Diffusion
   octadecenoate (n-C18:1) [extracellular space] <-> octadecenoate (n-C18:1) [cytosol]

121. orntithine reversible transport in via proton symport
   H+ [extracellular space] + Ornithine [extracellular space] <-> H+ [cytosol] + Ornithine [cytosol]

122. Lead (Pb+2) ABC transporter
   ATP [cytosol] + H2O [cytosol] + Lead [cytosol] -> ADP [cytosol] + H+ [cytosol] + Lead [extracellular space] + phosphate [cytosol]
   Genes: g.31202.CDS.2717

123. L-phenylalanine reversible transport via proton symport
   H+ [extracellular space] + L-phenylalanine [extracellular space] <-> H+ [cytosol] + L-phenylalanine [cytosol]
   Genes: (g.31202.CDS.2476 or g.31202.CDS.1575 or g.31202.CDS.645 or g.31202.CDS.345) and unknown gene

124. phosphate transport via ABC system, EC 3.6.3.27
   ATP [cytosol] + H2O [cytosol] + phosphate [extracellular space] -> ADP [cytosol] + H+ [cytosol] + 2 phosphate [cytosol]
   Genes: g.31202.CDS.530 and g.31202.CDS.211 and g.31202.CDS.868 and g.31202.CDS.238

125. Transport of Orthophosphate
   H+ [extracellular space] + phosphate [extracellular space] <-> H+ [cytosol] + phosphate [cytosol]
   Genes: g.31202.CDS.2372

126. PIt7ir
   3 Sodium [extracellular space] + phosphate [extracellular space] -> 3 Sodium [cytosol] + phosphate [cytosol]
   Genes: g.31202.CDS.1257

127. Diphosphate export via proton symport
   H+ [cytosol] + Diphosphate [cytosol] -> H+ [extracellular space] + Diphosphate [extracellular space]
   Genes: g.31202.CDS.2372

128. Transport of Proline via Pat4
   L-proline [extracellular space] <-> L-proline [cytosol]
   Genes: g.31202.CDS.2026 or g.31202.CDS.2174

129. L proline transport in via proton symport
   H+ [extracellular space] + L-proline [extracellular space] -> H+ [cytosol] + L-proline [cytosol]

130. Na+/Proline-L Symporter
   Sodium [extracellular space] + L-proline [extracellular space] -> Sodium [cytosol] + L-proline [cytosol]
   Genes: g.31202.CDS.81

131. Pyridoxamine transport via ECF transporter
   ATP [cytosol] + H2O [cytosol] + Pyridoxamine [extracellular space] -> ADP [cytosol] + H+ [cytosol] + phosphate [cytosol] + Pyridoxamine [cytosol]

132. Pyridoxine transport via ECF transporter
   ATP [cytosol] + H2O [cytosol] + Pyridoxine [extracellular space] -> ADP [cytosol] + H+ [cytosol] + phosphate [cytosol] + Pyridoxine [cytosol]

133. Pyridoxal transport via ECF transporter
   ATP [cytosol] + H2O [cytosol] + Pyridoxal [extracellular space] -> ADP [cytosol] + H+ [cytosol] + phosphate [cytosol] + Pyridoxal [cytosol]

134. Ubiquinone-8 uptake via ABC transporter
   ATP [cytosol] + H2O [cytosol] + Ubiquinone-8 [extracellular space] -> ADP [cytosol] + H+ [cytosol] + phosphate [cytosol] + Ubiquinone-8 [cytosol]

135. salicin transport via PEP:Pyr PTS
   Phosphoenolpyruvate [cytosol] + Salicin [extracellular space] -> Pyruvate [cytosol] + Salicin 6-phosphate [cytosol]
   Genes: unknown genes and g.31202.CDS.1697

136. D sorbitol transport via PEPPyr PTS
   Phosphoenolpyruvate [cytosol] + D-glucitol [extracellular space] -> Pyruvate [cytosol] + D-Sorbitol 6-phosphate [cytosol]
   Genes: unknown genes and g.31202.CDS.1697

137. L-serine reversible transport via proton symport
   H+ [extracellular space] + L-serine [extracellular space] <-> H+ [cytosol] + L-serine [cytosol]
   Genes: g.31202.CDS.2346

138. Siroheme transport via ABC system
   ATP [cytosol] + H2O [cytosol] + Siroheme [extracellular space] -> ADP [cytosol] + H+ [cytosol] + phosphate [cytosol] + Siroheme [cytosol]

139. sulfate transport in via proton symport
   H+ [extracellular space] + sulfate [extracellular space] <-> H+ [cytosol] + sulfate [cytosol]
   Genes: g.31202.CDS.836 or g.31202.CDS.620

140. spermidine transport via ABC system, EC 3.6.3.31
   ATP [cytosol] + H2O [cytosol] + Spermidine [extracellular space] -> ADP [cytosol] + H+ [cytosol] + phosphate [cytosol] + Spermidine [cytosol]
   Genes: unknown gene

141. Dopamine transport out via proton symport
   H+ [cytosol] + Serotonin [cytosol] -> H+ [extracellular space] + Serotonin [extracellular space]

142. succinate transport via proton symport
   H+ [extracellular space] + Succinate [extracellular space] <-> H+ [cytosol] + Succinate [cytosol]

143. sucrose transport via PEP:Pyr PTS
   Phosphoenolpyruvate [cytosol] + Sucrose [extracellular space] -> Pyruvate [cytosol] + Sucrose 6-phosphate [cytosol]
   Genes: g.31202.CDS.1697 and unknown genes

144. sulfoacetate transport via ABC system
   ATP [cytosol] + H2O [cytosol] + sulfoacetate [extracellular space] -> ADP [cytosol] + H+ [cytosol] + phosphate [cytosol] + sulfoacetate [cytosol]
   Genes: (g.31202.CDS.1724 or g.31202.CDS.1362) and unknown genes

145. sulfate transport via ABC system, EC 3.6.3.25
   ATP [cytosol] + H2O [cytosol] + sulfate [extracellular space] -> ADP [cytosol] + H+ [cytosol] + phosphate [cytosol] + sulfate [cytosol]
   Genes: g.31202.CDS.2391 and g.31202.CDS.2529 and g.31202.CDS.2730 and g.31202.CDS.2403

146. taurine transport via ABC system, EC 3.6.3.36
   ATP [cytosol] + H2O [cytosol] + Taurine [extracellular space] -> ADP [cytosol] + H+ [cytosol] + phosphate [cytosol] + Taurine [cytosol]
   Genes: (g.31202.CDS.1724 or g.31202.CDS.1362) and unknown genes

147. Thymidine Transport in via Proton Symport Reversible
   H+ [extracellular space] + Thymidine [extracellular space] <-> H+ [cytosol] + Thymidine [cytosol]

148. thiamine transport via ABC system
   ATP [cytosol] + H2O [cytosol] + Thiamin [extracellular space] -> ADP [cytosol] + H+ [cytosol] + phosphate [cytosol] + Thiamin [cytosol]

149. L-threonine reversible transport via proton symport
   H+ [extracellular space] + L-threonine [extracellular space] <-> H+ [cytosol] + L-threonine [cytosol]

150. trehalose transport via PEP:Pyr PTS, EC 2.7.1.69
   Phosphoenolpyruvate [cytosol] + Trehalose [extracellular space] -> Pyruvate [cytosol] + alpha,alpha-Trehalose 6-phosphate [cytosol]
   Genes: g.31202.CDS.1697 and unknown genes

151. L-tryptophan reversible transport via proton symport
   H+ [extracellular space] + L-tryptophan [extracellular space] <-> H+ [cytosol] + L-tryptophan [cytosol]
   Genes: g.31202.CDS.345 or g.31202.CDS.645 or g.31202.CDS.2476 or g.31202.CDS.1575

152. Tryptamine transport out via proton symport
   H+ [cytosol] + Tryptamine [cytosol] -> H+ [extracellular space] + Tryptamine [extracellular space]

153. thiosulfate transport via ABC system, EC 3.6.3.25
   ATP [cytosol] + H2O [cytosol] + thiosulfate(2-) [extracellular space] -> ADP [cytosol] + H+ [cytosol] + phosphate [cytosol] + thiosulfate(2-) [cytosol]
   Genes: g.31202.CDS.2730 or g.31202.CDS.2403

154. Tetradecanoate transport via proton symport
   H+ [extracellular space] + tetradecanoate (n-C14:0) [extracellular space] -> H+ [cytosol] + tetradecanoate (n-C14:0) [cytosol]
   Genes: g.31202.CDS.1937

155. Tyramine transport in via proton symport reversible
   H+ [extracellular space] + Tyramine [extracellular space] <-> H+ [cytosol] + Tyramine [cytosol]

156. L-tyrosine reversible transport via proton symport
   H+ [extracellular space] + L-tyrosine [extracellular space] <-> H+ [cytosol] + L-tyrosine [cytosol]
   Genes: (g.31202.CDS.2476 or g.31202.CDS.1575 or g.31202.CDS.345 or g.31202.CDS.645) or g.31202.CDS.2679

157. uracil transport in via proton symport
   H+ [extracellular space] + uracil [extracellular space] -> H+ [cytosol] + uracil [cytosol]
   Genes: g.31202.CDS.1895

158. Uridine Transport in via Proton Symport Reversible
   H+ [extracellular space] + Uridine [extracellular space] <-> H+ [cytosol] + Uridine [cytosol]

159. L-valine reversible transport via proton symport
   H+ [extracellular space] + L-valine [extracellular space] <-> H+ [cytosol] + L-valine [cytosol]
   Genes: g.31202.CDS.183

160. xanthine transport in via proton symport
   H+ [extracellular space] + Xanthine [extracellular space] -> H+ [cytosol] + Xanthine [cytosol]
   Genes: g.31202.CDS.2864

161. Major Facilitator(MFS) TCDB:2.A.1.14.6
   Chloride [extracellular space] <-> Chloride [cytosol]
   Genes: unknown gene

162. Copper transport via ABC system, EC 3.6.3.4
   ATP [cytosol] + Cu2+ [extracellular space] + H2O [cytosol] -> ADP [cytosol] + Cu2+ [cytosol] + H+ [cytosol] + phosphate [cytosol]
   Genes: g.31202.CDS.2717

163. Copper export via ATPase, EC 3.6.3, 3.6.3.4
   ATP [cytosol] + Cu2+ [cytosol] + H2O [cytosol] -> ADP [cytosol] + Cu2+ [extracellular space] + H+ [cytosol] + phosphate [cytosol]
   Genes: g.31202.CDS.2717

164. L-lysine reversible transport via proton symport
   H+ [extracellular space] + L-lysine [extracellular space] <-> H+ [cytosol] + L-lysine [cytosol]
   Genes: g.31202.CDS.2723

165. L-lysine transport out via proton antiport (cytoplasm to extracellular)
   H+ [extracellular space] + L-lysine [cytosol] -> H+ [cytosol] + L-lysine [extracellular space]
   Genes: g.31202.CDS.1040

166. magnesium transport via ABC system, EC 3.6.3.2
   ATP [cytosol] + H2O [cytosol] + magnesium [extracellular space] -> ADP [cytosol] + H+ [cytosol] + magnesium [cytosol] + phosphate [cytosol]
   Genes: unknown gene

167. magnesium transport in/out via permease (no H+)
   magnesium [cytosol] <-> magnesium [extracellular space]
   Genes: g.31202.CDS.2801 or g.31202.CDS.1617

168. propionate transporter, irreversible
   Propionate [cytosol] -> Propionate [extracellular space]

169. propionate transport in via proton symport irreversible
   H+ [extracellular space] + Propionate [extracellular space] -> H+ [cytosol] + Propionate [cytosol]

170. Propionate transport via proton symport reversible
   H+ [cytosol] + Propionate [cytosol] <-> H+ [extracellular space] + Propionate [extracellular space]

Genes: g.31202.CDS.639, g.31202.CDS.2844, g.31202.CDS.1697, g.31202.CDS.2134, g.31202.CDS.1954, g.31202.CDS.1833, g.31202.CDS.2268, g.31202.CDS.1614, g.31202.CDS.1795, g.31202.CDS.1465, g.31202.CDS.1724, g.31202.CDS.1362, g.31202.CDS.2717, g.31202.CDS.1330, g.31202.CDS.1505, g.31202.CDS.1801, g.31202.CDS.1864, g.31202.CDS.2516, g.31202.CDS.2801, g.31202.CDS.1617, g.31202.CDS.2346, g.31202.CDS.1477, g.31202.CDS.915, g.31202.CDS.475, g.31202.CDS.2843, g.31202.CDS.1429, g.31202.CDS.719, g.31202.CDS.1937, g.31202.CDS.2425, g.31202.CDS.2622, g.31202.CDS.2600, g.31202.CDS.595, g.31202.CDS.183, g.31202.CDS.1570, g.31202.CDS.1852, g.31202.CDS.443, g.31202.CDS.338, g.31202.CDS.2723, g.31202.CDS.1040, g.31202.CDS.2053, g.31202.CDS.2277, g.31202.CDS.2711, g.31202.CDS.2586, g.31202.CDS.2614, g.31202.CDS.2435, g.31202.CDS.2366, g.31202.CDS.2077, g.31202.CDS.1836, g.31202.CDS.1393, g.31202.CDS.243, g.31202.CDS.2476, g.31202.CDS.1575, g.31202.CDS.645, g.31202.CDS.345, g.31202.CDS.530, g.31202.CDS.211, g.31202.CDS.868, g.31202.CDS.238, g.31202.CDS.2372, g.31202.CDS.1257, g.31202.CDS.2026, g.31202.CDS.2174, g.31202.CDS.81, g.31202.CDS.836, g.31202.CDS.620, g.31202.CDS.2391, g.31202.CDS.2529, g.31202.CDS.2730, g.31202.CDS.2403, g.31202.CDS.2679, g.31202.CDS.1895, g.31202.CDS.2864, g.31202.CDS.1683, g.31202.CDS.967, g.31202.CDS.1090

Subsystem: Transport, extracellular